One subsystem of AGORA2 Acinetobacter junii SH205, a genome-scale metabolic model of Acinetobacter junii SH205, version 2.01: 30 reactions and 15 genes.

1. 3-deoxy-D-manno-octulosonic-acid 8-phosphate synthease, reversible, EC 2.5.1.55
   D-Arabinose 5-phosphate + H2O + Phosphoenolpyruvate ⇌ 3-Deoxy-D-manno-octulosonate 8-phosphate + phosphate  (cytosol)
   Genes: 575587.3.peg.812

2. 3-deoxy-manno-octulosonate-8-phosphatase, EC 3.1.3.45
   H2O + 3-Deoxy-D-manno-octulosonate 8-phosphate → 3-Deoxy-D-manno-2-octulosonate + phosphate  (cytosol)
   Genes: 575587.3.peg.1356

3. 3-deoxy-manno-octulosonate cytidylyltransferase, EC 2.7.7.38
   CTP + 3-Deoxy-D-manno-2-octulosonate → CMP-3-deoxy-D-manno-octulosonate + Diphosphate  (cytosol)
   Genes: 575587.3.peg.731

4. 3-deoxy-D-manno-octulosonic acid transferase, EC 2.4.99.13
   CMP-3-deoxy-D-manno-octulosonate + KDO-lipid IV(A) ⇌ CMP + H+ + KDO(2)-lipid IV(A)  (cytosol)
   Genes: 575587.3.peg.1839

5. Endotoxin Synthesis (lauroyl transferase), EC 2.3.1.-
   Dodecanoyl-ACP (n-C12:0ACP) + KDO(2)-lipid IV(A) → acyl carrier protein + KDO(2)-lipid IV(A) with laurate  (cytosol)
   Genes: 575587.3.peg.1457 or 575587.3.peg.247 or 575587.3.peg.2491 or 575587.3.peg.588

6. Endotoxin Synthesis (myristoyl transferase), EC 2.3.1.-
   KDO(2)-lipid IV(A) with laurate + Myristoyl-ACP (n-C14:0ACP) → acyl carrier protein + KDO(2)-lipid (A)  (cytosol)

7. heptosyltransferase I (LPS core synthesis), EC 2.4.1.-
   ADP-L-glycero-D-manno-heptose + KDO(2)-lipid (A) → ADP + H+ + heptosyl-kdo2-lipidA  (cytosol)

8. heptosyltransferase II (LPS core synthesis), EC 2.4.1.-
   ADP-L-glycero-D-manno-heptose + heptosyl-kdo2-lipidA → ADP + H+ + heptosyl-heptosyl-kdo2-lipidA  (cytosol)

9. LPS heptose kinase I (LPS core synthesis), EC 2.7.1.166
   ATP + heptosyl-heptosyl-kdo2-lipidA → ADP + H+ + phospho-heptosyl-heptosyl-kdo2-lipidA  (cytosol)

10. heptosyltransferase III (LPS core synthesis), EC 2.4.1.-
   ADP-L-glycero-D-manno-heptose + phospho-heptosyl-heptosyl-kdo2-lipidA → ADP + H+ + heptosyl-phospho-heptosyl-heptosyl-kdo2-lipidA  (cytosol)

11. LPS heptose kinase II (LPS core synthesis), EC 2.7.1.167
   ATP + heptosyl-phospho-heptosyl-heptosyl-kdo2-lipidA → ADP + H+ + phospho-heptosyl-phospho-heptosyl-heptosyl-kdo2-lipidA  (cytosol)

12. 3-deoxy-D-manno-octulosonic acid transferase III (LPS core biosynthesis), EC 2.4.99.12
   CMP-3-deoxy-D-manno-octulosonate + phospho-heptosyl-phospho-heptosyl-heptosyl-kdo2-lipidA → CMP + H+ + kdo-phospho-heptosyl-phospho-heptosyl-heptosyl-kdo2-lipidA  (cytosol)
   Genes: 575587.3.peg.244

13. rhamnosyltransferase I (LPS core biosynthesis), EC 2.4.1.-
   dTDP-L-rhamnose + kdo-phospho-heptosyl-phospho-heptosyl-heptosyl-kdo2-lipidA → dTDP + H+ + inner core oligosaccharide lipid A (E coli)  (cytosol)

14. glucosyltransferase I (LPS core synthesis), EC 2.4.1.-
   inner core oligosaccharide lipid A (E coli) + UDPglucose → glucosyl-inner core oligosaccharide lipid A + H+ + UDP  (cytosol)

15. galactosyltransferase I (LPS core synthesis), EC 2.4.1.-
   glucosyl-inner core oligosaccharide lipid A + UDPglucose → galactosyl-glucosyl-inner core oligosaccharide lipid A + H+ + UDP  (cytosol)

16. glucosyltransferase II (LPS core synthesis), EC 2.4.1.-
   galactosyl-glucosyl-inner core oligosaccharide lipid A + UDPglucose → glucosyl-galactosyl-glucosyl-inner core oligosaccharide lipid A + H+ + UDP  (cytosol)

17. glucosyltransferase III (LPS core synthesis), EC 2.4.1.-
   glucosyl-galactosyl-glucosyl-inner core oligosaccharide lipid A + UDPglucose → glucosyl-glucosyl-galactosyl-glucosyl-inner core oligosaccharide lipid A + H+ + UDP  (cytosol)

18. heptosyltransferase IV (LPS core synthesis), EC 2.4.1.56
   ADP-L-glycero-D-manno-heptose + glucosyl-glucosyl-galactosyl-glucosyl-inner core oligosaccharide lipid A → ADP + core oligosaccharide lipid A + H+  (cytosol)

19. 3-deoxy-D-manno-octulosonic acid transferase, EC 2.4.99.12
   CMP-3-deoxy-D-manno-octulosonate + 2,3,23-Tetrakis(beta-hydroxymyristoyl)-D-glucosaminyl-1,6-beta-D-glucosamine 1,4-bisphosphate → CMP + H+ + KDO-lipid IV(A)  (cytosol)
   Genes: 575587.3.peg.1839

20. sedoheptulose 7-phosphate isomerase (reversible), EC 5.3.1.-
   Sedoheptulose 7-phosphate ⇌ D-Glycero-D-manno-heptose 7-phosphate  (cytosol)

21. D-glycero-D-manno-heptose 7-phosphate kinase, EC 2.7.1.167, 2.7.7.70
   ATP + D-Glycero-D-manno-heptose 7-phosphate → ADP + D-Glycero-D-manno-heptose 1,7-bisphosphate + H+  (cytosol)

22. D-glycero-D-manno-heptose 1,7-bisphosphate phosphatase, EC 3.1.3.82, 3.1.3.83
   D-Glycero-D-manno-heptose 1,7-bisphosphate + H2O → D-Glycero-D-manno-heptose 1-phosphate + phosphate  (cytosol)

23. D-glycero-D-manno-hepose 1-phosphate adenyltransferase, EC 2.7.1.167, 2.7.7.70
   ATP + D-Glycero-D-manno-heptose 1-phosphate + H+ → ADP-D-glycero-D-manno-heptose + Diphosphate  (cytosol)

24. ADP-D-glycero-D-manno-heptose epimerase, EC 5.1.3.20
   ADP-D-glycero-D-manno-heptose → ADP-L-glycero-D-manno-heptose  (cytosol)

25. dTDP-4-dehydrorhamnose reductase, reversible, EC 1.1.1.133
   dTDP-4-dehydro-6-deoxy-L-mannose(2-) + H+ + NADPH ⇌ dTDP-L-rhamnose + NADP+  (cytosol)
   Genes: 575587.3.peg.2873

26. UDP-3-O-acetylglucosamine deacetylase, EC 3.5.1.108
   H2O + UDP-3-O-(3-hydroxytetradecanoyl)-N-acetylglucosamine → Acetate + UDP-3-O-(3-hydroxytetradecanoyl)-D-glucosamine  (cytosol)
   Genes: 575587.3.peg.1858

27. UDP-3-O-(3-hydroxymyristoyl)glucosamine acyltransferase, EC 2.3.1.191
   (R)-3-Hydroxytetradecanoyl-[acyl-carrier protein] + UDP-3-O-(3-hydroxytetradecanoyl)-D-glucosamine → acyl carrier protein + H+ + UDP-2,3-bis(3-hydroxytetradecanoyl)glucosamine  (cytosol)
   Genes: 575587.3.peg.941

28. Lipid A disaccaride synthase, EC 2.4.1.182
   2,3-Bis(3-hydroxytetradecanoyl)-beta-D-glucosaminyl 1-phosphate + UDP-2,3-bis(3-hydroxytetradecanoyl)glucosamine → H+ + Lipid A Disaccharide + UDP  (cytosol)
   Genes: 575587.3.peg.853

29. Tetraacyldisaccharide 4kinase, EC 2.7.1.130
   ATP + Lipid A Disaccharide → ADP + H+ + 2,3,23-Tetrakis(beta-hydroxymyristoyl)-D-glucosaminyl-1,6-beta-D-glucosamine 1,4-bisphosphate  (cytosol)
   Genes: 575587.3.peg.730

30. UDP-sugar hydrolase, EC 3.6.1.45
   H2O + UDP-2,3-bis(3-hydroxytetradecanoyl)glucosamine → 2 H+ + 2,3-Bis(3-hydroxytetradecanoyl)-beta-D-glucosaminyl 1-phosphate + UMP  (cytosol)
   Genes: 575587.3.peg.465

Genes: 575587.3.peg.1839, 575587.3.peg.1457, 575587.3.peg.247, 575587.3.peg.2491, 575587.3.peg.588, 575587.3.peg.731, 575587.3.peg.1356, 575587.3.peg.812, 575587.3.peg.853, 575587.3.peg.244, 575587.3.peg.2873, 575587.3.peg.730, 575587.3.peg.941, 575587.3.peg.1858, 575587.3.peg.465

Subsystem: Lipopolysaccharide biosynthesis